Merged_Matrix_Aarash_Sampling (opencobra/cobratoolbox): Reactions with no subsystem (part 160 of 165)
Organism: Escherichia coli str. K-12 substr. MG1655
21493 reactions and 207 genes.

reaction | equation | compartment | EC | gene rule | PMID
tl_term_b3811_1_rib1 | RF1_mono + RF3_mono.GDP + Rrf_mono + rib_70_elo2_b3811_1_cplx ⇌ tl_term_b3811_1_rib_cplx | several | - | - | -
tl_term_b3811_1_rib2 | GTP C10H12N5O14P3 + 2 H2O + tl_term_b3811_1_rib_cplx → EF-G.GDP + EF-Tu.GDP + RF1_mono_inact + RF3_mono.GDP_inact + Rrf_mono_inact + b3811 [aa] + b3811_mRNA_2 + GDP C10H12N5O11P2 + 3 H+ + lys1_tRNA + 3 Phosphate + rib_70 | several | - | - | -
tl_term_b3811_1_rib_RF2_1 | RF2_mono + RF3_mono.GDP + Rrf_mono + rib_70_elo2_b3811_1_cplx ⇌ tl_term_b3811_1_rib_cplx2 | several | - | - | -
tl_term_b3811_1_rib_RF2_2 | GTP C10H12N5O14P3 + 2 H2O + tl_term_b3811_1_rib_cplx2 → EF-G.GDP + EF-Tu.GDP + RF2_mono_inact + RF3_mono.GDP_inact + Rrf_mono_inact + b3811 [aa] + b3811_mRNA_2 + GDP C10H12N5O11P2 + 3 H+ + lys1_tRNA + 3 Phosphate + rib_70 | several | - | - | -
tl_term_b3811_8_rib1 | 8 RF1_mono + 8 RF3_mono.GDP + 8 Rrf_mono + rib_70_elo2_b3811_8_cplx ⇌ tl_term_b3811_8_rib_cplx | several | - | - | -
tl_term_b3811_8_rib2 | 8 GTP C10H12N5O14P3 + 16 H2O + tl_term_b3811_8_rib_cplx → 8 EF-G.GDP + 8 EF-Tu.GDP + 8 RF1_mono_inact + 8 RF3_mono.GDP_inact + 8 Rrf_mono_inact + 8 b3811 [aa] + b3811_mRNA_2 + 8 GDP C10H12N5O11P2 + 24 H+ + 8 lys1_tRNA + 24 Phosphate + 8 rib_70 | several | - | - | -
tl_term_b3811_8_rib_RF2_1 | 8 RF2_mono + 8 RF3_mono.GDP + 8 Rrf_mono + rib_70_elo2_b3811_8_cplx ⇌ tl_term_b3811_8_rib_cplx2 | several | - | - | -
tl_term_b3811_8_rib_RF2_2 | 8 GTP C10H12N5O14P3 + 16 H2O + tl_term_b3811_8_rib_cplx2 → 8 EF-G.GDP + 8 EF-Tu.GDP + 8 RF2_mono_inact + 8 RF3_mono.GDP_inact + 8 Rrf_mono_inact + 8 b3811 [aa] + b3811_mRNA_2 + 8 GDP C10H12N5O11P2 + 24 H+ + 8 lys1_tRNA + 24 Phosphate + 8 rib_70 | several | - | - | -
tl_term_b3812_14_rib1 | 14 RF1_mono + 14 RF3_mono.GDP + 14 Rrf_mono + rib_70_elo2_b3812_14_cplx ⇌ tl_term_b3812_14_rib_cplx | several | - | - | -
tl_term_b3812_14_rib2 | 14 GTP C10H12N5O14P3 + 28 H2O + tl_term_b3812_14_rib_cplx → 14 EF-G.GDP + 14 EF-Tu.GDP + 14 RF1_mono_inact + 14 RF3_mono.GDP_inact + 14 Rrf_mono_inact + 14 b3812 [aa] + b3812_mRNA_2 + 14 GDP C10H12N5O11P2 + 42 H+ + 14 ile2_tRNA + 42 Phosphate + 14 rib_70 | several | - | - | -
b3812_CONV2 | b3812_mRNA_2 → b3812_mRNA_1 | several | - | - | -
tl_term_b3812_14_rib_RF2_1 | 14 RF2_mono + 14 RF3_mono.GDP + 14 Rrf_mono + rib_70_elo2_b3812_14_cplx ⇌ tl_term_b3812_14_rib_cplx2 | several | - | - | -
tl_term_b3812_14_rib_RF2_2 | 14 GTP C10H12N5O14P3 + 28 H2O + tl_term_b3812_14_rib_cplx2 → 14 EF-G.GDP + 14 EF-Tu.GDP + 14 RF2_mono_inact + 14 RF3_mono.GDP_inact + 14 Rrf_mono_inact + 14 b3812 [aa] + b3812_mRNA_2 + 14 GDP C10H12N5O11P2 + 42 H+ + 14 ile2_tRNA + 42 Phosphate + 14 rib_70 | several | - | - | -
tl_term_b3812_1_rib1 | RF1_mono + RF3_mono.GDP + Rrf_mono + rib_70_elo2_b3812_1_cplx ⇌ tl_term_b3812_1_rib_cplx | several | - | - | -
tl_term_b3812_1_rib2 | GTP C10H12N5O14P3 + 2 H2O + tl_term_b3812_1_rib_cplx → EF-G.GDP + EF-Tu.GDP + RF1_mono_inact + RF3_mono.GDP_inact + Rrf_mono_inact + b3812 [aa] + b3812_mRNA_2 + GDP C10H12N5O11P2 + 3 H+ + ile2_tRNA + 3 Phosphate + rib_70 | several | - | - | -
tl_term_b3812_1_rib_RF2_1 | RF2_mono + RF3_mono.GDP + Rrf_mono + rib_70_elo2_b3812_1_cplx ⇌ tl_term_b3812_1_rib_cplx2 | several | - | - | -
tl_term_b3812_1_rib_RF2_2 | GTP C10H12N5O14P3 + 2 H2O + tl_term_b3812_1_rib_cplx2 → EF-G.GDP + EF-Tu.GDP + RF2_mono_inact + RF3_mono.GDP_inact + Rrf_mono_inact + b3812 [aa] + b3812_mRNA_2 + GDP C10H12N5O11P2 + 3 H+ + ile2_tRNA + 3 Phosphate + rib_70 | several | - | - | -
tl_term_b3812_7_rib1 | 7 RF1_mono + 7 RF3_mono.GDP + 7 Rrf_mono + rib_70_elo2_b3812_7_cplx ⇌ tl_term_b3812_7_rib_cplx | several | - | - | -
tl_term_b3812_7_rib2 | 7 GTP C10H12N5O14P3 + 14 H2O + tl_term_b3812_7_rib_cplx → 7 EF-G.GDP + 7 EF-Tu.GDP + 7 RF1_mono_inact + 7 RF3_mono.GDP_inact + 7 Rrf_mono_inact + 7 b3812 [aa] + b3812_mRNA_2 + 7 GDP C10H12N5O11P2 + 21 H+ + 7 ile2_tRNA + 21 Phosphate + 7 rib_70 | several | - | - | -
tl_term_b3812_7_rib_RF2_1 | 7 RF2_mono + 7 RF3_mono.GDP + 7 Rrf_mono + rib_70_elo2_b3812_7_cplx ⇌ tl_term_b3812_7_rib_cplx2 | several | - | - | -
tl_term_b3812_7_rib_RF2_2 | 7 GTP C10H12N5O14P3 + 14 H2O + tl_term_b3812_7_rib_cplx2 → 7 EF-G.GDP + 7 EF-Tu.GDP + 7 RF2_mono_inact + 7 RF3_mono.GDP_inact + 7 Rrf_mono_inact + 7 b3812 [aa] + b3812_mRNA_2 + 7 GDP C10H12N5O11P2 + 21 H+ + 7 ile2_tRNA + 21 Phosphate + 7 rib_70 | several | - | - | -
tl_term_b3829_1_rib1 | RF1_mono + RF3_mono.GDP + Rrf_mono + rib_70_elo2_b3829_1_cplx ⇌ tl_term_b3829_1_rib_cplx | several | - | - | -
tl_term_b3829_1_rib2 | GTP C10H12N5O14P3 + 2 H2O + tl_term_b3829_1_rib_cplx → EF-G.GDP + EF-Tu.GDP + RF1_mono_inact + RF3_mono.GDP_inact + Rrf_mono_inact + b3829 [aa] + b3829_mRNA_2 + GDP C10H12N5O11P2 + glyU_tRNA + 3 H+ + 3 Phosphate + rib_70 | several | - | - | -
b3829_CONV2 | b3829_mRNA_2 → b3829_mRNA_1 | several | - | - | -
tl_term_b3829_1_rib_RF2_1 | RF2_mono + RF3_mono.GDP + Rrf_mono + rib_70_elo2_b3829_1_cplx ⇌ tl_term_b3829_1_rib_cplx2 | several | - | - | -
tl_term_b3829_1_rib_RF2_2 | GTP C10H12N5O14P3 + 2 H2O + tl_term_b3829_1_rib_cplx2 → EF-G.GDP + EF-Tu.GDP + RF2_mono_inact + RF3_mono.GDP_inact + Rrf_mono_inact + b3829 [aa] + b3829_mRNA_2 + GDP C10H12N5O11P2 + glyU_tRNA + 3 H+ + 3 Phosphate + rib_70 | several | - | - | -
tl_term_b3829_22_rib1 | 22 RF1_mono + 22 RF3_mono.GDP + 22 Rrf_mono + rib_70_elo2_b3829_22_cplx ⇌ tl_term_b3829_22_rib_cplx | several | - | - | -
tl_term_b3829_22_rib2 | 22 GTP C10H12N5O14P3 + 44 H2O + tl_term_b3829_22_rib_cplx → 22 EF-G.GDP + 22 EF-Tu.GDP + 22 RF1_mono_inact + 22 RF3_mono.GDP_inact + 22 Rrf_mono_inact + 22 b3829 [aa] + b3829_mRNA_2 + 22 GDP C10H12N5O11P2 + 22 glyU_tRNA + 66 H+ + 66 Phosphate + 22 rib_70 | several | - | - | -
tl_term_b3829_22_rib_RF2_1 | 22 RF2_mono + 22 RF3_mono.GDP + 22 Rrf_mono + rib_70_elo2_b3829_22_cplx ⇌ tl_term_b3829_22_rib_cplx2 | several | - | - | -
tl_term_b3829_22_rib_RF2_2 | 22 GTP C10H12N5O14P3 + 44 H2O + tl_term_b3829_22_rib_cplx2 → 22 EF-G.GDP + 22 EF-Tu.GDP + 22 RF2_mono_inact + 22 RF3_mono.GDP_inact + 22 Rrf_mono_inact + 22 b3829 [aa] + b3829_mRNA_2 + 22 GDP C10H12N5O11P2 + 22 glyU_tRNA + 66 H+ + 66 Phosphate + 22 rib_70 | several | - | - | -
tl_term_b3829_44_rib1 | 44 RF1_mono + 44 RF3_mono.GDP + 44 Rrf_mono + rib_70_elo2_b3829_44_cplx ⇌ tl_term_b3829_44_rib_cplx | several | - | - | -
tl_term_b3829_44_rib2 | 44 GTP C10H12N5O14P3 + 88 H2O + tl_term_b3829_44_rib_cplx → 44 EF-G.GDP + 44 EF-Tu.GDP + 44 RF1_mono_inact + 44 RF3_mono.GDP_inact + 44 Rrf_mono_inact + 44 b3829 [aa] + b3829_mRNA_2 + 44 GDP C10H12N5O11P2 + 44 glyU_tRNA + 132 H+ + 132 Phosphate + 44 rib_70 | several | - | - | -
tl_term_b3829_44_rib_RF2_1 | 44 RF2_mono + 44 RF3_mono.GDP + 44 Rrf_mono + rib_70_elo2_b3829_44_cplx ⇌ tl_term_b3829_44_rib_cplx2 | several | - | - | -
tl_term_b3829_44_rib_RF2_2 | 44 GTP C10H12N5O14P3 + 88 H2O + tl_term_b3829_44_rib_cplx2 → 44 EF-G.GDP + 44 EF-Tu.GDP + 44 RF2_mono_inact + 44 RF3_mono.GDP_inact + 44 Rrf_mono_inact + 44 b3829 [aa] + b3829_mRNA_2 + 44 GDP C10H12N5O11P2 + 44 glyU_tRNA + 132 H+ + 132 Phosphate + 44 rib_70 | several | - | - | -
tl_term_b3868_13_rib1 | 13 RF1_mono + 13 RF3_mono.GDP + 13 Rrf_mono + rib_70_elo2_b3868_13_cplx ⇌ tl_term_b3868_13_rib_cplx | several | - | - | -
tl_term_b3868_13_rib2 | 13 GTP C10H12N5O14P3 + 26 H2O + tl_term_b3868_13_rib_cplx → 13 EF-G.GDP + 13 EF-Tu.GDP + 13 RF1_mono_inact + 13 RF3_mono.GDP_inact + 13 Rrf_mono_inact + 13 b3868 [aa] + b3868_mRNA_2 + 13 GDP C10H12N5O11P2 + 13 glu1_tRNA + 39 H+ + 39 Phosphate + 13 rib_70 | several | - | - | -
b3868_CONV2 | b3868_mRNA_2 → b3868_mRNA_1 | several | - | - | -
tl_term_b3868_1_rib1 | RF1_mono + RF3_mono.GDP + Rrf_mono + rib_70_elo2_b3868_1_cplx ⇌ tl_term_b3868_1_rib_cplx | several | - | - | -
tl_term_b3868_1_rib2 | GTP C10H12N5O14P3 + 2 H2O + tl_term_b3868_1_rib_cplx → EF-G.GDP + EF-Tu.GDP + RF1_mono_inact + RF3_mono.GDP_inact + Rrf_mono_inact + b3868 [aa] + b3868_mRNA_2 + GDP C10H12N5O11P2 + glu1_tRNA + 3 H+ + 3 Phosphate + rib_70 | several | - | - | -
tl_term_b3868_27_rib1 | 27 RF1_mono + 27 RF3_mono.GDP + 27 Rrf_mono + rib_70_elo2_b3868_27_cplx ⇌ tl_term_b3868_27_rib_cplx | several | - | - | -
tl_term_b3868_27_rib2 | 27 GTP C10H12N5O14P3 + 54 H2O + tl_term_b3868_27_rib_cplx → 27 EF-G.GDP + 27 EF-Tu.GDP + 27 RF1_mono_inact + 27 RF3_mono.GDP_inact + 27 Rrf_mono_inact + 27 b3868 [aa] + b3868_mRNA_2 + 27 GDP C10H12N5O11P2 + 27 glu1_tRNA + 81 H+ + 81 Phosphate + 27 rib_70 | several | - | - | -
tl_term_b3869_10_rib1 | 10 RF1_mono + 10 RF3_mono.GDP + 10 Rrf_mono + rib_70_elo2_b3869_10_cplx ⇌ tl_term_b3869_10_rib_cplx | several | - | - | -
tl_term_b3869_10_rib2 | 10 GTP C10H12N5O14P3 + 20 H2O + tl_term_b3869_10_rib_cplx → 10 EF-G.GDP + 10 EF-Tu.GDP + 10 RF1_mono_inact + 10 RF3_mono.GDP_inact + 10 Rrf_mono_inact + 10 b3869 [aa] + b3869_mRNA_2 + 10 GDP C10H12N5O11P2 + 30 H+ + 10 lys1_tRNA + 30 Phosphate + 10 rib_70 | several | - | - | -
b3869_CONV2 | b3869_mRNA_2 → b3869_mRNA_1 | several | - | - | -
tl_term_b3869_10_rib_RF2_1 | 10 RF2_mono + 10 RF3_mono.GDP + 10 Rrf_mono + rib_70_elo2_b3869_10_cplx ⇌ tl_term_b3869_10_rib_cplx2 | several | - | - | -
tl_term_b3869_10_rib_RF2_2 | 10 GTP C10H12N5O14P3 + 20 H2O + tl_term_b3869_10_rib_cplx2 → 10 EF-G.GDP + 10 EF-Tu.GDP + 10 RF2_mono_inact + 10 RF3_mono.GDP_inact + 10 Rrf_mono_inact + 10 b3869 [aa] + b3869_mRNA_2 + 10 GDP C10H12N5O11P2 + 30 H+ + 10 lys1_tRNA + 30 Phosphate + 10 rib_70 | several | - | - | -
tl_term_b3869_1_rib1 | RF1_mono + RF3_mono.GDP + Rrf_mono + rib_70_elo2_b3869_1_cplx ⇌ tl_term_b3869_1_rib_cplx | several | - | - | -
tl_term_b3869_1_rib2 | GTP C10H12N5O14P3 + 2 H2O + tl_term_b3869_1_rib_cplx → EF-G.GDP + EF-Tu.GDP + RF1_mono_inact + RF3_mono.GDP_inact + Rrf_mono_inact + b3869 [aa] + b3869_mRNA_2 + GDP C10H12N5O11P2 + 3 H+ + lys1_tRNA + 3 Phosphate + rib_70 | several | - | - | -
tl_term_b3869_1_rib_RF2_1 | RF2_mono + RF3_mono.GDP + Rrf_mono + rib_70_elo2_b3869_1_cplx ⇌ tl_term_b3869_1_rib_cplx2 | several | - | - | -
tl_term_b3869_1_rib_RF2_2 | GTP C10H12N5O14P3 + 2 H2O + tl_term_b3869_1_rib_cplx2 → EF-G.GDP + EF-Tu.GDP + RF2_mono_inact + RF3_mono.GDP_inact + Rrf_mono_inact + b3869 [aa] + b3869_mRNA_2 + GDP C10H12N5O11P2 + 3 H+ + lys1_tRNA + 3 Phosphate + rib_70 | several | - | - | -
tl_term_b3869_20_rib1 | 20 RF1_mono + 20 RF3_mono.GDP + 20 Rrf_mono + rib_70_elo2_b3869_20_cplx ⇌ tl_term_b3869_20_rib_cplx | several | - | - | -
tl_term_b3869_20_rib2 | 20 GTP C10H12N5O14P3 + 40 H2O + tl_term_b3869_20_rib_cplx → 20 EF-G.GDP + 20 EF-Tu.GDP + 20 RF1_mono_inact + 20 RF3_mono.GDP_inact + 20 Rrf_mono_inact + 20 b3869 [aa] + b3869_mRNA_2 + 20 GDP C10H12N5O11P2 + 60 H+ + 20 lys1_tRNA + 60 Phosphate + 20 rib_70 | several | - | - | -
tl_term_b3869_20_rib_RF2_1 | 20 RF2_mono + 20 RF3_mono.GDP + 20 Rrf_mono + rib_70_elo2_b3869_20_cplx ⇌ tl_term_b3869_20_rib_cplx2 | several | - | - | -
tl_term_b3869_20_rib_RF2_2 | 20 GTP C10H12N5O14P3 + 40 H2O + tl_term_b3869_20_rib_cplx2 → 20 EF-G.GDP + 20 EF-Tu.GDP + 20 RF2_mono_inact + 20 RF3_mono.GDP_inact + 20 Rrf_mono_inact + 20 b3869 [aa] + b3869_mRNA_2 + 20 GDP C10H12N5O11P2 + 60 H+ + 20 lys1_tRNA + 60 Phosphate + 20 rib_70 | several | - | - | -
tl_term_b3870_13_rib1 | 13 RF1_mono + 13 RF3_mono.GDP + 13 Rrf_mono + rib_70_elo2_b3870_13_cplx ⇌ tl_term_b3870_13_rib_cplx | several | - | - | -
tl_term_b3870_13_rib2 | 13 GTP C10H12N5O14P3 + 26 H2O + tl_term_b3870_13_rib_cplx → 13 EF-G.GDP + 13 EF-Tu.GDP + 13 RF1_mono_inact + 13 RF3_mono.GDP_inact + 13 Rrf_mono_inact + 13 b3870 [aa] + b3870_mRNA_2 + 13 GDP C10H12N5O11P2 + 39 H+ + 39 Phosphate + 13 rib_70 + 13 val2_tRNA | several | - | - | -
b3870_CONV2 | b3870_mRNA_2 → b3870_mRNA_1 | several | - | - | -
tl_term_b3870_13_rib_RF2_1 | 13 RF2_mono + 13 RF3_mono.GDP + 13 Rrf_mono + rib_70_elo2_b3870_13_cplx ⇌ tl_term_b3870_13_rib_cplx2 | several | - | - | -
tl_term_b3870_13_rib_RF2_2 | 13 GTP C10H12N5O14P3 + 26 H2O + tl_term_b3870_13_rib_cplx2 → 13 EF-G.GDP + 13 EF-Tu.GDP + 13 RF2_mono_inact + 13 RF3_mono.GDP_inact + 13 Rrf_mono_inact + 13 b3870 [aa] + b3870_mRNA_2 + 13 GDP C10H12N5O11P2 + 39 H+ + 39 Phosphate + 13 rib_70 + 13 val2_tRNA | several | - | - | -
tl_term_b3870_1_rib1 | RF1_mono + RF3_mono.GDP + Rrf_mono + rib_70_elo2_b3870_1_cplx ⇌ tl_term_b3870_1_rib_cplx | several | - | - | -
tl_term_b3870_1_rib2 | GTP C10H12N5O14P3 + 2 H2O + tl_term_b3870_1_rib_cplx → EF-G.GDP + EF-Tu.GDP + RF1_mono_inact + RF3_mono.GDP_inact + Rrf_mono_inact + b3870 [aa] + b3870_mRNA_2 + GDP C10H12N5O11P2 + 3 H+ + 3 Phosphate + rib_70 + val2_tRNA | several | - | - | -
tl_term_b3870_1_rib_RF2_1 | RF2_mono + RF3_mono.GDP + Rrf_mono + rib_70_elo2_b3870_1_cplx ⇌ tl_term_b3870_1_rib_cplx2 | several | - | - | -
tl_term_b3870_1_rib_RF2_2 | GTP C10H12N5O14P3 + 2 H2O + tl_term_b3870_1_rib_cplx2 → EF-G.GDP + EF-Tu.GDP + RF2_mono_inact + RF3_mono.GDP_inact + Rrf_mono_inact + b3870 [aa] + b3870_mRNA_2 + GDP C10H12N5O11P2 + 3 H+ + 3 Phosphate + rib_70 + val2_tRNA | several | - | - | -
tl_term_b3870_27_rib1 | 27 RF1_mono + 27 RF3_mono.GDP + 27 Rrf_mono + rib_70_elo2_b3870_27_cplx ⇌ tl_term_b3870_27_rib_cplx | several | - | - | -
tl_term_b3870_27_rib2 | 27 GTP C10H12N5O14P3 + 54 H2O + tl_term_b3870_27_rib_cplx → 27 EF-G.GDP + 27 EF-Tu.GDP + 27 RF1_mono_inact + 27 RF3_mono.GDP_inact + 27 Rrf_mono_inact + 27 b3870 [aa] + b3870_mRNA_2 + 27 GDP C10H12N5O11P2 + 81 H+ + 81 Phosphate + 27 rib_70 + 27 val2_tRNA | several | - | - | -
tl_term_b3870_27_rib_RF2_1 | 27 RF2_mono + 27 RF3_mono.GDP + 27 Rrf_mono + rib_70_elo2_b3870_27_cplx ⇌ tl_term_b3870_27_rib_cplx2 | several | - | - | -
tl_term_b3870_27_rib_RF2_2 | 27 GTP C10H12N5O14P3 + 54 H2O + tl_term_b3870_27_rib_cplx2 → 27 EF-G.GDP + 27 EF-Tu.GDP + 27 RF2_mono_inact + 27 RF3_mono.GDP_inact + 27 Rrf_mono_inact + 27 b3870 [aa] + b3870_mRNA_2 + 27 GDP C10H12N5O11P2 + 81 H+ + 81 Phosphate + 27 rib_70 + 27 val2_tRNA | several | - | - | -
tl_term_b3885_11_rib1 | 11 RF1_mono + 11 RF3_mono.GDP + 11 Rrf_mono + rib_70_elo2_b3885_11_cplx ⇌ tl_term_b3885_11_rib_cplx | several | - | - | -
tl_term_b3885_11_rib2 | 11 GTP C10H12N5O14P3 + 22 H2O + tl_term_b3885_11_rib_cplx → 11 EF-G.GDP + 11 EF-Tu.GDP + 11 RF1_mono_inact + 11 RF3_mono.GDP_inact + 11 Rrf_mono_inact + 11 b3885 [aa] + b3885_mRNA_2 + 11 cysT_tRNA + 11 GDP C10H12N5O11P2 + 33 H+ + 33 Phosphate + 11 rib_70 | several | - | - | -
tl_term_b3885_11_rib_RF2_1 | 11 RF2_mono + 11 RF3_mono.GDP + 11 Rrf_mono + rib_70_elo2_b3885_11_cplx ⇌ tl_term_b3885_11_rib_cplx2 | several | - | - | -
tl_term_b3885_11_rib_RF2_2 | 11 GTP C10H12N5O14P3 + 22 H2O + tl_term_b3885_11_rib_cplx2 → 11 EF-G.GDP + 11 EF-Tu.GDP + 11 RF2_mono_inact + 11 RF3_mono.GDP_inact + 11 Rrf_mono_inact + 11 b3885 [aa] + b3885_mRNA_2 + 11 cysT_tRNA + 11 GDP C10H12N5O11P2 + 33 H+ + 33 Phosphate + 11 rib_70 | several | - | - | -
tl_term_b3885_1_rib1 | RF1_mono + RF3_mono.GDP + Rrf_mono + rib_70_elo2_b3885_1_cplx ⇌ tl_term_b3885_1_rib_cplx | several | - | - | -
tl_term_b3885_1_rib2 | GTP C10H12N5O14P3 + 2 H2O + tl_term_b3885_1_rib_cplx → EF-G.GDP + EF-Tu.GDP + RF1_mono_inact + RF3_mono.GDP_inact + Rrf_mono_inact + b3885 [aa] + b3885_mRNA_2 + cysT_tRNA + GDP C10H12N5O11P2 + 3 H+ + 3 Phosphate + rib_70 | several | - | - | -
tl_term_b3885_1_rib_RF2_1 | RF2_mono + RF3_mono.GDP + Rrf_mono + rib_70_elo2_b3885_1_cplx ⇌ tl_term_b3885_1_rib_cplx2 | several | - | - | -
tl_term_b3885_1_rib_RF2_2 | GTP C10H12N5O14P3 + 2 H2O + tl_term_b3885_1_rib_cplx2 → EF-G.GDP + EF-Tu.GDP + RF2_mono_inact + RF3_mono.GDP_inact + Rrf_mono_inact + b3885 [aa] + b3885_mRNA_2 + cysT_tRNA + GDP C10H12N5O11P2 + 3 H+ + 3 Phosphate + rib_70 | several | - | - | -
tl_term_b3885_5_rib1 | 5 RF1_mono + 5 RF3_mono.GDP + 5 Rrf_mono + rib_70_elo2_b3885_5_cplx ⇌ tl_term_b3885_5_rib_cplx | several | - | - | -
tl_term_b3885_5_rib2 | 5 GTP C10H12N5O14P3 + 10 H2O + tl_term_b3885_5_rib_cplx → 5 EF-G.GDP + 5 EF-Tu.GDP + 5 RF1_mono_inact + 5 RF3_mono.GDP_inact + 5 Rrf_mono_inact + 5 b3885 [aa] + b3885_mRNA_2 + 5 cysT_tRNA + 5 GDP C10H12N5O11P2 + 15 H+ + 15 Phosphate + 5 rib_70 | several | - | - | -
tl_term_b3885_5_rib_RF2_1 | 5 RF2_mono + 5 RF3_mono.GDP + 5 Rrf_mono + rib_70_elo2_b3885_5_cplx ⇌ tl_term_b3885_5_rib_cplx2 | several | - | - | -
tl_term_b3885_5_rib_RF2_2 | 5 GTP C10H12N5O14P3 + 10 H2O + tl_term_b3885_5_rib_cplx2 → 5 EF-G.GDP + 5 EF-Tu.GDP + 5 RF2_mono_inact + 5 RF3_mono.GDP_inact + 5 Rrf_mono_inact + 5 b3885 [aa] + b3885_mRNA_2 + 5 cysT_tRNA + 5 GDP C10H12N5O11P2 + 15 H+ + 15 Phosphate + 5 rib_70 | several | - | - | -
tl_term_b3886_17_rib1 | 17 RF1_mono + 17 RF3_mono.GDP + 17 Rrf_mono + rib_70_elo2_b3886_17_cplx ⇌ tl_term_b3886_17_rib_cplx | several | - | - | -
tl_term_b3886_17_rib2 | 17 GTP C10H12N5O14P3 + 34 H2O + tl_term_b3886_17_rib_cplx → 17 EF-G.GDP + 17 EF-Tu.GDP + 17 RF1_mono_inact + 17 RF3_mono.GDP_inact + 17 Rrf_mono_inact + 17 b3886 [aa] + b3886_mRNA_2 + 17 GDP C10H12N5O11P2 + 51 H+ + 51 Phosphate + 17 proM_tRNA + 17 rib_70 | several | - | - | -
tl_term_b3886_1_rib1 | RF1_mono + RF3_mono.GDP + Rrf_mono + rib_70_elo2_b3886_1_cplx ⇌ tl_term_b3886_1_rib_cplx | several | - | - | -
tl_term_b3886_1_rib2 | GTP C10H12N5O14P3 + 2 H2O + tl_term_b3886_1_rib_cplx → EF-G.GDP + EF-Tu.GDP + RF1_mono_inact + RF3_mono.GDP_inact + Rrf_mono_inact + b3886 [aa] + b3886_mRNA_2 + GDP C10H12N5O11P2 + 3 H+ + 3 Phosphate + proM_tRNA + rib_70 | several | - | - | -
tl_term_b3886_8_rib1 | 8 RF1_mono + 8 RF3_mono.GDP + 8 Rrf_mono + rib_70_elo2_b3886_8_cplx ⇌ tl_term_b3886_8_rib_cplx | several | - | - | -
tl_term_b3886_8_rib2 | 8 GTP C10H12N5O14P3 + 16 H2O + tl_term_b3886_8_rib_cplx → 8 EF-G.GDP + 8 EF-Tu.GDP + 8 RF1_mono_inact + 8 RF3_mono.GDP_inact + 8 Rrf_mono_inact + 8 b3886 [aa] + b3886_mRNA_2 + 8 GDP C10H12N5O11P2 + 24 H+ + 24 Phosphate + 8 proM_tRNA + 8 rib_70 | several | - | - | -
tl_term_b3887_1_rib1 | RF1_mono + RF3_mono.GDP + Rrf_mono + rib_70_elo2_b3887_1_cplx ⇌ tl_term_b3887_1_rib_cplx | several | - | - | -
tl_term_b3887_1_rib2 | GTP C10H12N5O14P3 + 2 H2O + tl_term_b3887_1_rib_cplx → EF-G.GDP + EF-Tu.GDP + RF1_mono_inact + RF3_mono.GDP_inact + Rrf_mono_inact + b3887 [aa] + b3887_mRNA_2 + GDP C10H12N5O11P2 + 3 H+ + 3 Phosphate + rib_70 + val1_tRNA | several | - | - | -
tl_term_b3887_4_rib1 | 4 RF1_mono + 4 RF3_mono.GDP + 4 Rrf_mono + rib_70_elo2_b3887_4_cplx ⇌ tl_term_b3887_4_rib_cplx | several | - | - | -
tl_term_b3887_4_rib2 | 4 GTP C10H12N5O14P3 + 8 H2O + tl_term_b3887_4_rib_cplx → 4 EF-G.GDP + 4 EF-Tu.GDP + 4 RF1_mono_inact + 4 RF3_mono.GDP_inact + 4 Rrf_mono_inact + 4 b3887 [aa] + b3887_mRNA_2 + 4 GDP C10H12N5O11P2 + 12 H+ + 12 Phosphate + 4 rib_70 + 4 val1_tRNA | several | - | - | -
tl_term_b3887_8_rib1 | 8 RF1_mono + 8 RF3_mono.GDP + 8 Rrf_mono + rib_70_elo2_b3887_8_cplx ⇌ tl_term_b3887_8_rib_cplx | several | - | - | -
tl_term_b3887_8_rib2 | 8 GTP C10H12N5O14P3 + 16 H2O + tl_term_b3887_8_rib_cplx → 8 EF-G.GDP + 8 EF-Tu.GDP + 8 RF1_mono_inact + 8 RF3_mono.GDP_inact + 8 Rrf_mono_inact + 8 b3887 [aa] + b3887_mRNA_2 + 8 GDP C10H12N5O11P2 + 24 H+ + 24 Phosphate + 8 rib_70 + 8 val1_tRNA | several | - | - | -
tl_term_b3888_19_rib1 | 19 RF2_mono + 19 RF3_mono.GDP + 19 Rrf_mono + rib_70_elo2_b3888_19_cplx ⇌ tl_term_b3888_19_rib_cplx | several | - | - | -
tl_term_b3888_19_rib2 | 19 GTP C10H12N5O14P3 + 38 H2O + tl_term_b3888_19_rib_cplx → 19 EF-G.GDP + 19 EF-Tu.GDP + 19 RF2_mono_inact + 19 RF3_mono.GDP_inact + 19 Rrf_mono_inact + 19 b3888 [aa] + b3888_mRNA_2 + 19 GDP C10H12N5O11P2 + 19 glu1_tRNA + 57 H+ + 57 Phosphate + 19 rib_70 | several | - | - | -
tl_term_b3888_1_rib1 | RF2_mono + RF3_mono.GDP + Rrf_mono + rib_70_elo2_b3888_1_cplx ⇌ tl_term_b3888_1_rib_cplx | several | - | - | -
tl_term_b3888_1_rib2 | GTP C10H12N5O14P3 + 2 H2O + tl_term_b3888_1_rib_cplx → EF-G.GDP + EF-Tu.GDP + RF2_mono_inact + RF3_mono.GDP_inact + Rrf_mono_inact + b3888 [aa] + b3888_mRNA_2 + GDP C10H12N5O11P2 + glu1_tRNA + 3 H+ + 3 Phosphate + rib_70 | several | - | - | -
tl_term_b3888_9_rib1 | 9 RF2_mono + 9 RF3_mono.GDP + 9 Rrf_mono + rib_70_elo2_b3888_9_cplx ⇌ tl_term_b3888_9_rib_cplx | several | - | - | -
tl_term_b3888_9_rib2 | 9 GTP C10H12N5O14P3 + 18 H2O + tl_term_b3888_9_rib_cplx → 9 EF-G.GDP + 9 EF-Tu.GDP + 9 RF2_mono_inact + 9 RF3_mono.GDP_inact + 9 Rrf_mono_inact + 9 b3888 [aa] + b3888_mRNA_2 + 9 GDP C10H12N5O11P2 + 9 glu1_tRNA + 27 H+ + 27 Phosphate + 9 rib_70 | several | - | - | -
tl_term_b3916_18_rib1 | 18 RF1_mono + 18 RF3_mono.GDP + 18 Rrf_mono + rib_70_elo2_b3916_18_cplx ⇌ tl_term_b3916_18_rib_cplx | several | - | - | -
tl_term_b3916_18_rib2 | 18 GTP C10H12N5O14P3 + 36 H2O + tl_term_b3916_18_rib_cplx → 18 EF-G.GDP + 18 EF-Tu.GDP + 18 RF1_mono_inact + 18 RF3_mono.GDP_inact + 18 Rrf_mono_inact + 18 b3916 [aa] + b3916_mRNA_2 + 18 GDP C10H12N5O11P2 + 54 H+ + 54 Phosphate + 18 rib_70 + 18 tyr1_tRNA | several | - | - | -
b3916_CONV2 | b3916_mRNA_2 → b3916_mRNA_1 | several | - | - | -
tl_term_b3916_18_rib_RF2_1 | 18 RF2_mono + 18 RF3_mono.GDP + 18 Rrf_mono + rib_70_elo2_b3916_18_cplx ⇌ tl_term_b3916_18_rib_cplx2 | several | - | - | -
tl_term_b3916_18_rib_RF2_2 | 18 GTP C10H12N5O14P3 + 36 H2O + tl_term_b3916_18_rib_cplx2 → 18 EF-G.GDP + 18 EF-Tu.GDP + 18 RF2_mono_inact + 18 RF3_mono.GDP_inact + 18 Rrf_mono_inact + 18 b3916 [aa] + b3916_mRNA_2 + 18 GDP C10H12N5O11P2 + 54 H+ + 54 Phosphate + 18 rib_70 + 18 tyr1_tRNA | several | - | - | -
tl_term_b3916_1_rib1 | RF1_mono + RF3_mono.GDP + Rrf_mono + rib_70_elo2_b3916_1_cplx ⇌ tl_term_b3916_1_rib_cplx | several | - | - | -
tl_term_b3916_1_rib2 | GTP C10H12N5O14P3 + 2 H2O + tl_term_b3916_1_rib_cplx → EF-G.GDP + EF-Tu.GDP + RF1_mono_inact + RF3_mono.GDP_inact + Rrf_mono_inact + b3916 [aa] + b3916_mRNA_2 + GDP C10H12N5O11P2 + 3 H+ + 3 Phosphate + rib_70 + tyr1_tRNA | several | - | - | -
tl_term_b3916_1_rib_RF2_1 | RF2_mono + RF3_mono.GDP + Rrf_mono + rib_70_elo2_b3916_1_cplx ⇌ tl_term_b3916_1_rib_cplx2 | several | - | - | -
tl_term_b3916_1_rib_RF2_2 | GTP C10H12N5O14P3 + 2 H2O + tl_term_b3916_1_rib_cplx2 → EF-G.GDP + EF-Tu.GDP + RF2_mono_inact + RF3_mono.GDP_inact + Rrf_mono_inact + b3916 [aa] + b3916_mRNA_2 + GDP C10H12N5O11P2 + 3 H+ + 3 Phosphate + rib_70 + tyr1_tRNA | several | - | - | -
tl_term_b3916_9_rib1 | 9 RF1_mono + 9 RF3_mono.GDP + 9 Rrf_mono + rib_70_elo2_b3916_9_cplx ⇌ tl_term_b3916_9_rib_cplx | several | - | - | -
tl_term_b3916_9_rib2 | 9 GTP C10H12N5O14P3 + 18 H2O + tl_term_b3916_9_rib_cplx → 9 EF-G.GDP + 9 EF-Tu.GDP + 9 RF1_mono_inact + 9 RF3_mono.GDP_inact + 9 Rrf_mono_inact + 9 b3916 [aa] + b3916_mRNA_2 + 9 GDP C10H12N5O11P2 + 27 H+ + 27 Phosphate + 9 rib_70 + 9 tyr1_tRNA | several | - | - | -
tl_term_b3916_9_rib_RF2_1 | 9 RF2_mono + 9 RF3_mono.GDP + 9 Rrf_mono + rib_70_elo2_b3916_9_cplx ⇌ tl_term_b3916_9_rib_cplx2 | several | - | - | -
tl_term_b3916_9_rib_RF2_2 | 9 GTP C10H12N5O14P3 + 18 H2O + tl_term_b3916_9_rib_cplx2 → 9 EF-G.GDP + 9 EF-Tu.GDP + 9 RF2_mono_inact + 9 RF3_mono.GDP_inact + 9 Rrf_mono_inact + 9 b3916 [aa] + b3916_mRNA_2 + 9 GDP C10H12N5O11P2 + 27 H+ + 27 Phosphate + 9 rib_70 + 9 tyr1_tRNA | several | - | - | -
tl_term_b3919_15_rib1 | 15 RF1_mono + 15 RF3_mono.GDP + 15 Rrf_mono + rib_70_elo2_b3919_15_cplx ⇌ tl_term_b3919_15_rib_cplx | several | - | - | -
tl_term_b3919_15_rib2 | 15 GTP C10H12N5O14P3 + 30 H2O + tl_term_b3919_15_rib_cplx → 15 EF-G.GDP + 15 EF-Tu.GDP + 15 RF1_mono_inact + 15 RF3_mono.GDP_inact + 15 Rrf_mono_inact + 15 ala1_tRNA + 15 b3919 [aa] + b3919_mRNA_2 + 15 GDP C10H12N5O11P2 + 45 H+ + 45 Phosphate + 15 rib_70 | several | - | - | -
b3919_CONV2 | b3919_mRNA_2 → b3919_mRNA_1 | several | - | - | -
tl_term_b3919_15_rib_RF2_1 | 15 RF2_mono + 15 RF3_mono.GDP + 15 Rrf_mono + rib_70_elo2_b3919_15_cplx ⇌ tl_term_b3919_15_rib_cplx2 | several | - | - | -
tl_term_b3919_15_rib_RF2_2 | 15 GTP C10H12N5O14P3 + 30 H2O + tl_term_b3919_15_rib_cplx2 → 15 EF-G.GDP + 15 EF-Tu.GDP + 15 RF2_mono_inact + 15 RF3_mono.GDP_inact + 15 Rrf_mono_inact + 15 ala1_tRNA + 15 b3919 [aa] + b3919_mRNA_2 + 15 GDP C10H12N5O11P2 + 45 H+ + 45 Phosphate + 15 rib_70 | several | - | - | -
tl_term_b3919_1_rib1 | RF1_mono + RF3_mono.GDP + Rrf_mono + rib_70_elo2_b3919_1_cplx ⇌ tl_term_b3919_1_rib_cplx | several | - | - | -
tl_term_b3919_1_rib2 | GTP C10H12N5O14P3 + 2 H2O + tl_term_b3919_1_rib_cplx → EF-G.GDP + EF-Tu.GDP + RF1_mono_inact + RF3_mono.GDP_inact + Rrf_mono_inact + ala1_tRNA + b3919 [aa] + b3919_mRNA_2 + GDP C10H12N5O11P2 + 3 H+ + 3 Phosphate + rib_70 | several | - | - | -
tl_term_b3919_1_rib_RF2_1 | RF2_mono + RF3_mono.GDP + Rrf_mono + rib_70_elo2_b3919_1_cplx ⇌ tl_term_b3919_1_rib_cplx2 | several | - | - | -
tl_term_b3919_1_rib_RF2_2 | GTP C10H12N5O14P3 + 2 H2O + tl_term_b3919_1_rib_cplx2 → EF-G.GDP + EF-Tu.GDP + RF2_mono_inact + RF3_mono.GDP_inact + Rrf_mono_inact + ala1_tRNA + b3919 [aa] + b3919_mRNA_2 + GDP C10H12N5O11P2 + 3 H+ + 3 Phosphate + rib_70 | several | - | - | -
tl_term_b3919_7_rib1 | 7 RF1_mono + 7 RF3_mono.GDP + 7 Rrf_mono + rib_70_elo2_b3919_7_cplx ⇌ tl_term_b3919_7_rib_cplx | several | - | - | -
tl_term_b3919_7_rib2 | 7 GTP C10H12N5O14P3 + 14 H2O + tl_term_b3919_7_rib_cplx → 7 EF-G.GDP + 7 EF-Tu.GDP + 7 RF1_mono_inact + 7 RF3_mono.GDP_inact + 7 Rrf_mono_inact + 7 ala1_tRNA + 7 b3919 [aa] + b3919_mRNA_2 + 7 GDP C10H12N5O11P2 + 21 H+ + 21 Phosphate + 7 rib_70 | several | - | - | -
tl_term_b3919_7_rib_RF2_1 | 7 RF2_mono + 7 RF3_mono.GDP + 7 Rrf_mono + rib_70_elo2_b3919_7_cplx ⇌ tl_term_b3919_7_rib_cplx2 | several | - | - | -
tl_term_b3919_7_rib_RF2_2 | 7 GTP C10H12N5O14P3 + 14 H2O + tl_term_b3919_7_rib_cplx2 → 7 EF-G.GDP + 7 EF-Tu.GDP + 7 RF2_mono_inact + 7 RF3_mono.GDP_inact + 7 Rrf_mono_inact + 7 ala1_tRNA + 7 b3919 [aa] + b3919_mRNA_2 + 7 GDP C10H12N5O11P2 + 21 H+ + 21 Phosphate + 7 rib_70 | several | - | - | -
tl_term_b3936_1_rib1 | RF1_mono + RF3_mono.GDP + Rrf_mono + rib_70_elo2_b3936_1_cplx ⇌ tl_term_b3936_1_rib_cplx | several | - | - | -
tl_term_b3936_1_rib2 | GTP C10H12N5O14P3 + 2 H2O + tl_term_b3936_1_rib_cplx → EF-G.GDP + EF-Tu.GDP + RF1_mono_inact + RF3_mono.GDP_inact + Rrf_mono_inact + b3936 [aa] + b3936_mRNA_2 + GDP C10H12N5O11P2 + 3 H+ + lys1_tRNA + 3 Phosphate + rib_70 | several | - | - | -
tl_term_b3936_1_rib_RF2_1 | RF2_mono + RF3_mono.GDP + Rrf_mono + rib_70_elo2_b3936_1_cplx ⇌ tl_term_b3936_1_rib_cplx2 | several | - | - | -
tl_term_b3936_1_rib_RF2_2 | GTP C10H12N5O14P3 + 2 H2O + tl_term_b3936_1_rib_cplx2 → EF-G.GDP + EF-Tu.GDP + RF2_mono_inact + RF3_mono.GDP_inact + Rrf_mono_inact + b3936 [aa] + b3936_mRNA_2 + GDP C10H12N5O11P2 + 3 H+ + lys1_tRNA + 3 Phosphate + rib_70 | several | - | - | -
tl_term_b3936_2_rib1 | 2 RF1_mono + 2 RF3_mono.GDP + 2 Rrf_mono + rib_70_elo2_b3936_2_cplx ⇌ tl_term_b3936_2_rib_cplx | several | - | - | -
tl_term_b3936_2_rib2 | 2 GTP C10H12N5O14P3 + 4 H2O + tl_term_b3936_2_rib_cplx → 2 EF-G.GDP + 2 EF-Tu.GDP + 2 RF1_mono_inact + 2 RF3_mono.GDP_inact + 2 Rrf_mono_inact + 2 b3936 [aa] + b3936_mRNA_2 + 2 GDP C10H12N5O11P2 + 6 H+ + 2 lys1_tRNA + 6 Phosphate + 2 rib_70 | several | - | - | -
tl_term_b3936_2_rib_RF2_1 | 2 RF2_mono + 2 RF3_mono.GDP + 2 Rrf_mono + rib_70_elo2_b3936_2_cplx ⇌ tl_term_b3936_2_rib_cplx2 | several | - | - | -
tl_term_b3936_2_rib_RF2_2 | 2 GTP C10H12N5O14P3 + 4 H2O + tl_term_b3936_2_rib_cplx2 → 2 EF-G.GDP + 2 EF-Tu.GDP + 2 RF2_mono_inact + 2 RF3_mono.GDP_inact + 2 Rrf_mono_inact + 2 b3936 [aa] + b3936_mRNA_2 + 2 GDP C10H12N5O11P2 + 6 H+ + 2 lys1_tRNA + 6 Phosphate + 2 rib_70 | several | - | - | -
tl_term_b3936_4_rib1 | 4 RF1_mono + 4 RF3_mono.GDP + 4 Rrf_mono + rib_70_elo2_b3936_4_cplx ⇌ tl_term_b3936_4_rib_cplx | several | - | - | -
tl_term_b3936_4_rib2 | 4 GTP C10H12N5O14P3 + 8 H2O + tl_term_b3936_4_rib_cplx → 4 EF-G.GDP + 4 EF-Tu.GDP + 4 RF1_mono_inact + 4 RF3_mono.GDP_inact + 4 Rrf_mono_inact + 4 b3936 [aa] + b3936_mRNA_2 + 4 GDP C10H12N5O11P2 + 12 H+ + 4 lys1_tRNA + 12 Phosphate + 4 rib_70 | several | - | - | -
tl_term_b3936_4_rib_RF2_1 | 4 RF2_mono + 4 RF3_mono.GDP + 4 Rrf_mono + rib_70_elo2_b3936_4_cplx ⇌ tl_term_b3936_4_rib_cplx2 | several | - | - | -
tl_term_b3936_4_rib_RF2_2 | 4 GTP C10H12N5O14P3 + 8 H2O + tl_term_b3936_4_rib_cplx2 → 4 EF-G.GDP + 4 EF-Tu.GDP + 4 RF2_mono_inact + 4 RF3_mono.GDP_inact + 4 Rrf_mono_inact + 4 b3936 [aa] + b3936_mRNA_2 + 4 GDP C10H12N5O11P2 + 12 H+ + 4 lys1_tRNA + 12 Phosphate + 4 rib_70 | several | - | - | -
tl_term_b3939_11_rib1 | 11 RF1_mono + 11 RF3_mono.GDP + 11 Rrf_mono + rib_70_elo2_b3939_11_cplx ⇌ tl_term_b3939_11_rib_cplx | several | - | - | -
tl_term_b3939_11_rib2 | 11 GTP C10H12N5O14P3 + 22 H2O + tl_term_b3939_11_rib_cplx → 11 EF-G.GDP + 11 EF-Tu.GDP + 11 RF1_mono_inact + 11 RF3_mono.GDP_inact + 11 Rrf_mono_inact + 11 b3939 [aa] + b3939_mRNA_2 + 11 GDP C10H12N5O11P2 + 11 glyU_tRNA + 33 H+ + 33 Phosphate + 11 rib_70 | several | - | - | -
b3939_CONV2 | b3939_mRNA_2 → b3939_mRNA_1 | several | - | - | -
tl_term_b3939_11_rib_RF2_1 | 11 RF2_mono + 11 RF3_mono.GDP + 11 Rrf_mono + rib_70_elo2_b3939_11_cplx ⇌ tl_term_b3939_11_rib_cplx2 | several | - | - | -
tl_term_b3939_11_rib_RF2_2 | 11 GTP C10H12N5O14P3 + 22 H2O + tl_term_b3939_11_rib_cplx2 → 11 EF-G.GDP + 11 EF-Tu.GDP + 11 RF2_mono_inact + 11 RF3_mono.GDP_inact + 11 Rrf_mono_inact + 11 b3939 [aa] + b3939_mRNA_2 + 11 GDP C10H12N5O11P2 + 11 glyU_tRNA + 33 H+ + 33 Phosphate + 11 rib_70 | several | - | - | -
tl_term_b3939_1_rib1 | RF1_mono + RF3_mono.GDP + Rrf_mono + rib_70_elo2_b3939_1_cplx ⇌ tl_term_b3939_1_rib_cplx | several | - | - | -
tl_term_b3939_1_rib2 | GTP C10H12N5O14P3 + 2 H2O + tl_term_b3939_1_rib_cplx → EF-G.GDP + EF-Tu.GDP + RF1_mono_inact + RF3_mono.GDP_inact + Rrf_mono_inact + b3939 [aa] + b3939_mRNA_2 + GDP C10H12N5O11P2 + glyU_tRNA + 3 H+ + 3 Phosphate + rib_70 | several | - | - | -
tl_term_b3939_1_rib_RF2_1 | RF2_mono + RF3_mono.GDP + Rrf_mono + rib_70_elo2_b3939_1_cplx ⇌ tl_term_b3939_1_rib_cplx2 | several | - | - | -
tl_term_b3939_1_rib_RF2_2 | GTP C10H12N5O14P3 + 2 H2O + tl_term_b3939_1_rib_cplx2 → EF-G.GDP + EF-Tu.GDP + RF2_mono_inact + RF3_mono.GDP_inact + Rrf_mono_inact + b3939 [aa] + b3939_mRNA_2 + GDP C10H12N5O11P2 + glyU_tRNA + 3 H+ + 3 Phosphate + rib_70 | several | - | - | -
tl_term_b3939_22_rib1 | 22 RF1_mono + 22 RF3_mono.GDP + 22 Rrf_mono + rib_70_elo2_b3939_22_cplx ⇌ tl_term_b3939_22_rib_cplx | several | - | - | -
tl_term_b3939_22_rib2 | 22 GTP C10H12N5O14P3 + 44 H2O + tl_term_b3939_22_rib_cplx → 22 EF-G.GDP + 22 EF-Tu.GDP + 22 RF1_mono_inact + 22 RF3_mono.GDP_inact + 22 Rrf_mono_inact + 22 b3939 [aa] + b3939_mRNA_2 + 22 GDP C10H12N5O11P2 + 22 glyU_tRNA + 66 H+ + 66 Phosphate + 22 rib_70 | several | - | - | -
tl_term_b3939_22_rib_RF2_1 | 22 RF2_mono + 22 RF3_mono.GDP + 22 Rrf_mono + rib_70_elo2_b3939_22_cplx ⇌ tl_term_b3939_22_rib_cplx2 | several | - | - | -
tl_term_b3939_22_rib_RF2_2 | 22 GTP C10H12N5O14P3 + 44 H2O + tl_term_b3939_22_rib_cplx2 → 22 EF-G.GDP + 22 EF-Tu.GDP + 22 RF2_mono_inact + 22 RF3_mono.GDP_inact + 22 Rrf_mono_inact + 22 b3939 [aa] + b3939_mRNA_2 + 22 GDP C10H12N5O11P2 + 22 glyU_tRNA + 66 H+ + 66 Phosphate + 22 rib_70 | several | - | - | -
tl_term_b3940_1_rib1 | RF1_mono + RF3_mono.GDP + Rrf_mono + rib_70_elo2_b3940_1_cplx ⇌ tl_term_b3940_1_rib_cplx | several | - | - | -
tl_term_b3940_1_rib2 | GTP C10H12N5O14P3 + 2 H2O + tl_term_b3940_1_rib_cplx → EF-G.GDP + EF-Tu.GDP + RF1_mono_inact + RF3_mono.GDP_inact + Rrf_mono_inact + b3940 [aa] + b3940_mRNA_2 + GDP C10H12N5O11P2 + 3 H+ + leu2_tRNA + 3 Phosphate + rib_70 | several | - | - | -
b3940_CONV2 | b3940_mRNA_2 → b3940_mRNA_1 | several | - | - | -
tl_term_b3940_1_rib_RF2_1 | RF2_mono + RF3_mono.GDP + Rrf_mono + rib_70_elo2_b3940_1_cplx ⇌ tl_term_b3940_1_rib_cplx2 | several | - | - | -
tl_term_b3940_1_rib_RF2_2 | GTP C10H12N5O14P3 + 2 H2O + tl_term_b3940_1_rib_cplx2 → EF-G.GDP + EF-Tu.GDP + RF2_mono_inact + RF3_mono.GDP_inact + Rrf_mono_inact + b3940 [aa] + b3940_mRNA_2 + GDP C10H12N5O11P2 + 3 H+ + leu2_tRNA + 3 Phosphate + rib_70 | several | - | - | -
tl_term_b3940_23_rib1 | 23 RF1_mono + 23 RF3_mono.GDP + 23 Rrf_mono + rib_70_elo2_b3940_23_cplx ⇌ tl_term_b3940_23_rib_cplx | several | - | - | -
tl_term_b3940_23_rib2 | 23 GTP C10H12N5O14P3 + 46 H2O + tl_term_b3940_23_rib_cplx → 23 EF-G.GDP + 23 EF-Tu.GDP + 23 RF1_mono_inact + 23 RF3_mono.GDP_inact + 23 Rrf_mono_inact + 23 b3940 [aa] + b3940_mRNA_2 + 23 GDP C10H12N5O11P2 + 69 H+ + 23 leu2_tRNA + 69 Phosphate + 23 rib_70 | several | - | - | -
tl_term_b3940_23_rib_RF2_1 | 23 RF2_mono + 23 RF3_mono.GDP + 23 Rrf_mono + rib_70_elo2_b3940_23_cplx ⇌ tl_term_b3940_23_rib_cplx2 | several | - | - | -
tl_term_b3940_23_rib_RF2_2 | 23 GTP C10H12N5O14P3 + 46 H2O + tl_term_b3940_23_rib_cplx2 → 23 EF-G.GDP + 23 EF-Tu.GDP + 23 RF2_mono_inact + 23 RF3_mono.GDP_inact + 23 Rrf_mono_inact + 23 b3940 [aa] + b3940_mRNA_2 + 23 GDP C10H12N5O11P2 + 69 H+ + 23 leu2_tRNA + 69 Phosphate + 23 rib_70 | several | - | - | -
tl_term_b3940_47_rib1 | 47 RF1_mono + 47 RF3_mono.GDP + 47 Rrf_mono + rib_70_elo2_b3940_47_cplx ⇌ tl_term_b3940_47_rib_cplx | several | - | - | -
tl_term_b3940_47_rib2 | 47 GTP C10H12N5O14P3 + 94 H2O + tl_term_b3940_47_rib_cplx → 47 EF-G.GDP + 47 EF-Tu.GDP + 47 RF1_mono_inact + 47 RF3_mono.GDP_inact + 47 Rrf_mono_inact + 47 b3940 [aa] + b3940_mRNA_2 + 47 GDP C10H12N5O11P2 + 141 H+ + 47 leu2_tRNA + 141 Phosphate + 47 rib_70 | several | - | - | -
tl_term_b3940_47_rib_RF2_1 | 47 RF2_mono + 47 RF3_mono.GDP + 47 Rrf_mono + rib_70_elo2_b3940_47_cplx ⇌ tl_term_b3940_47_rib_cplx2 | several | - | - | -
tl_term_b3940_47_rib_RF2_2 | 47 GTP C10H12N5O14P3 + 94 H2O + tl_term_b3940_47_rib_cplx2 → 47 EF-G.GDP + 47 EF-Tu.GDP + 47 RF2_mono_inact + 47 RF3_mono.GDP_inact + 47 Rrf_mono_inact + 47 b3940 [aa] + b3940_mRNA_2 + 47 GDP C10H12N5O11P2 + 141 H+ + 47 leu2_tRNA + 141 Phosphate + 47 rib_70 | several | - | - | -
tl_term_b3941_17_rib1 | 17 RF1_mono + 17 RF3_mono.GDP + 17 Rrf_mono + rib_70_elo2_b3941_17_cplx ⇌ tl_term_b3941_17_rib_cplx | several | - | - | -
tl_term_b3941_17_rib2 | 17 GTP C10H12N5O14P3 + 34 H2O + tl_term_b3941_17_rib_cplx → 17 EF-G.GDP + 17 EF-Tu.GDP + 17 RF1_mono_inact + 17 RF3_mono.GDP_inact + 17 Rrf_mono_inact + 17 b3941 [aa] + b3941_mRNA_2 + 17 GDP C10H12N5O11P2 + 51 H+ + 17 leuZ_tRNA + 51 Phosphate + 17 rib_70 | several | - | - | -
b3941_CONV2 | b3941_mRNA_2 → b3941_mRNA_1 | several | - | - | -
tl_term_b3941_17_rib_RF2_1 | 17 RF2_mono + 17 RF3_mono.GDP + 17 Rrf_mono + rib_70_elo2_b3941_17_cplx ⇌ tl_term_b3941_17_rib_cplx2 | several | - | - | -
tl_term_b3941_17_rib_RF2_2 | 17 GTP C10H12N5O14P3 + 34 H2O + tl_term_b3941_17_rib_cplx2 → 17 EF-G.GDP + 17 EF-Tu.GDP + 17 RF2_mono_inact + 17 RF3_mono.GDP_inact + 17 Rrf_mono_inact + 17 b3941 [aa] + b3941_mRNA_2 + 17 GDP C10H12N5O11P2 + 51 H+ + 17 leuZ_tRNA + 51 Phosphate + 17 rib_70 | several | - | - | -
tl_term_b3941_1_rib1 | RF1_mono + RF3_mono.GDP + Rrf_mono + rib_70_elo2_b3941_1_cplx ⇌ tl_term_b3941_1_rib_cplx | several | - | - | -
tl_term_b3941_1_rib2 | GTP C10H12N5O14P3 + 2 H2O + tl_term_b3941_1_rib_cplx → EF-G.GDP + EF-Tu.GDP + RF1_mono_inact + RF3_mono.GDP_inact + Rrf_mono_inact + b3941 [aa] + b3941_mRNA_2 + GDP C10H12N5O11P2 + 3 H+ + leuZ_tRNA + 3 Phosphate + rib_70 | several | - | - | -
tl_term_b3941_1_rib_RF2_1 | RF2_mono + RF3_mono.GDP + Rrf_mono + rib_70_elo2_b3941_1_cplx ⇌ tl_term_b3941_1_rib_cplx2 | several | - | - | -
tl_term_b3941_1_rib_RF2_2 | GTP C10H12N5O14P3 + 2 H2O + tl_term_b3941_1_rib_cplx2 → EF-G.GDP + EF-Tu.GDP + RF2_mono_inact + RF3_mono.GDP_inact + Rrf_mono_inact + b3941 [aa] + b3941_mRNA_2 + GDP C10H12N5O11P2 + 3 H+ + leuZ_tRNA + 3 Phosphate + rib_70 | several | - | - | -
tl_term_b3941_8_rib1 | 8 RF1_mono + 8 RF3_mono.GDP + 8 Rrf_mono + rib_70_elo2_b3941_8_cplx ⇌ tl_term_b3941_8_rib_cplx | several | - | - | -
tl_term_b3941_8_rib2 | 8 GTP C10H12N5O14P3 + 16 H2O + tl_term_b3941_8_rib_cplx → 8 EF-G.GDP + 8 EF-Tu.GDP + 8 RF1_mono_inact + 8 RF3_mono.GDP_inact + 8 Rrf_mono_inact + 8 b3941 [aa] + b3941_mRNA_2 + 8 GDP C10H12N5O11P2 + 24 H+ + 8 leuZ_tRNA + 24 Phosphate + 8 rib_70 | several | - | - | -
tl_term_b3941_8_rib_RF2_1 | 8 RF2_mono + 8 RF3_mono.GDP + 8 Rrf_mono + rib_70_elo2_b3941_8_cplx ⇌ tl_term_b3941_8_rib_cplx2 | several | - | - | -
tl_term_b3941_8_rib_RF2_2 | 8 GTP C10H12N5O14P3 + 16 H2O + tl_term_b3941_8_rib_cplx2 → 8 EF-G.GDP + 8 EF-Tu.GDP + 8 RF2_mono_inact + 8 RF3_mono.GDP_inact + 8 Rrf_mono_inact + 8 b3941 [aa] + b3941_mRNA_2 + 8 GDP C10H12N5O11P2 + 24 H+ + 8 leuZ_tRNA + 24 Phosphate + 8 rib_70 | several | - | - | -
tl_term_b3951_1_rib1 | RF1_mono + RF3_mono.GDP + Rrf_mono + rib_70_elo2_b3951_1_cplx ⇌ tl_term_b3951_1_rib_cplx | several | - | - | -
tl_term_b3951_1_rib2 | GTP C10H12N5O14P3 + 2 H2O + tl_term_b3951_1_rib_cplx → EF-G.GDP + EF-Tu.GDP + RF1_mono_inact + RF3_mono.GDP_inact + Rrf_mono_inact + b3951 [aa] + b3951_mRNA_2 + GDP C10H12N5O11P2 + 3 H+ + leu1_tRNA + 3 Phosphate + rib_70 | several | - | - | -
b3951_CONV2 | b3951_mRNA_2 → b3951_mRNA_1 | several | - | - | -
tl_term_b3951_1_rib_RF2_1 | RF2_mono + RF3_mono.GDP + Rrf_mono + rib_70_elo2_b3951_1_cplx ⇌ tl_term_b3951_1_rib_cplx2 | several | - | - | -
tl_term_b3951_1_rib_RF2_2 | GTP C10H12N5O14P3 + 2 H2O + tl_term_b3951_1_rib_cplx2 → EF-G.GDP + EF-Tu.GDP + RF2_mono_inact + RF3_mono.GDP_inact + Rrf_mono_inact + b3951 [aa] + b3951_mRNA_2 + GDP C10H12N5O11P2 + 3 H+ + leu1_tRNA + 3 Phosphate + rib_70 | several | - | - | -
tl_term_b3951_22_rib1 | 22 RF1_mono + 22 RF3_mono.GDP + 22 Rrf_mono + rib_70_elo2_b3951_22_cplx ⇌ tl_term_b3951_22_rib_cplx | several | - | - | -
tl_term_b3951_22_rib2 | 22 GTP C10H12N5O14P3 + 44 H2O + tl_term_b3951_22_rib_cplx → 22 EF-G.GDP + 22 EF-Tu.GDP + 22 RF1_mono_inact + 22 RF3_mono.GDP_inact + 22 Rrf_mono_inact + 22 b3951 [aa] + b3951_mRNA_2 + 22 GDP C10H12N5O11P2 + 66 H+ + 22 leu1_tRNA + 66 Phosphate + 22 rib_70 | several | - | - | -
tl_term_b3951_22_rib_RF2_1 | 22 RF2_mono + 22 RF3_mono.GDP + 22 Rrf_mono + rib_70_elo2_b3951_22_cplx ⇌ tl_term_b3951_22_rib_cplx2 | several | - | - | -
tl_term_b3951_22_rib_RF2_2 | 22 GTP C10H12N5O14P3 + 44 H2O + tl_term_b3951_22_rib_cplx2 → 22 EF-G.GDP + 22 EF-Tu.GDP + 22 RF2_mono_inact + 22 RF3_mono.GDP_inact + 22 Rrf_mono_inact + 22 b3951 [aa] + b3951_mRNA_2 + 22 GDP C10H12N5O11P2 + 66 H+ + 22 leu1_tRNA + 66 Phosphate + 22 rib_70 | several | - | - | -
tl_term_b3951_45_rib1 | 45 RF1_mono + 45 RF3_mono.GDP + 45 Rrf_mono + rib_70_elo2_b3951_45_cplx ⇌ tl_term_b3951_45_rib_cplx | several | - | - | -